2828363.26 (emmamglass/ProbioticsAndWomensHealth): Drug metabolism - cytochrome P450
Organism: Corynebacterium kroppenstedtii
3 reactions and 1 gene.
The model file names no subsystems; reactions are grouped by the subsystem or pathway that their identifiers have in BiGG, VMH, KEGG or MetaCyc, so a group may be only a fragment of its pathway.
Identifiers like gym:GYMC10_3212 are KEGG genes, often of other species, which seem to stand in for this genome's matching genes.

1. 2-phenyl-1,3-propanediol monocarbamate:NAD+ oxidoreductase, EC 1.1.1.1
   2-Phenyl-1,3-propanediol monocarbamate + NAD <=> 3-Carbamoyl-2-phenylpropionaldehyde + NADH + H+  (cytosol)
   Genes: gym:GYMC10_3212

2. 4-hydroxy-5-phenyltetrahydro-1,3-oxazin-2-one:NAD+ oxidoreductase, EC 1.1.1.1
   4-Hydroxy-5-phenyltetrahydro-1,3-oxazin-2-one + NAD => 5-Phenyl-1,3-oxazinane-2,4-dione + NADH + H+  (cytosol)
   Genes: gym:GYMC10_3212

3. alcophosphamide:NAD+ oxidoreductase, EC 1.1.1.1
   Aldophosphamide + NADH + H+ <=> Alcophosphamide + NAD  (cytosol)
   Genes: gym:GYMC10_3212